Gut microbiome atlas model msp_0076: Biosynthesis of unsaturated fatty acids
Organism: Blautia wexlerae (metagenomic species pangenome msp_0076)
6 reactions.
The model file names no subsystems; reactions are grouped by the subsystem or pathway that their identifiers have in BiGG, VMH, KEGG or MetaCyc, so a group may be only a fragment of its pathway.

reaction | equation | compartment | EC | gene rule | PMID
rxn07573 | NADPH + H+ + 3-Oxostearoyl-CoA → NADP + 3-Hydroxystearoyl-CoA | cytosol | 1.1.1.- | - | -
fatty-acid-CoA thioesterase (octadecanoate) | H2O + strcoa → CoA + H+ + ocdca | cytosol | 3.1.2.2 | - | -
Oleoyl-CoA hydrolase | H2O + Oleoyl-CoA → CoA + H+ + Oleate | cytosol | 3.1.2.2 | - | -
Linoleoyl-CoA hydrolase | H2O + Linoleoyl-CoA → CoA + H+ + Linoleate | cytosol | 3.1.2.2 | - | -
rxn11713 | H2O + alpha-Linolenoyl-CoA → CoA + H+ + Linolenate | cytosol | 3.1.2.2 | - | -
rxn11716 | H2O + gamma-Linolenoyl-CoA → CoA + H+ + Gamolenic acid | cytosol | 3.1.2.2 | - | -